Reference model reut: Glycine, Serine and threonine Metabolism
Organism: Cupriavidus necator H16
31 reactions and 58 genes.

1. L-allo-threonine aldolase, EC 4.1.2.5
   L-Allo-threonine => Glycine + Acetaldehyde  (cytosol)
   Genes: H16_A2762

2. glycine C-acetyltransferase, EC 2.3.1.29
   Glycine + Acetyl-CoA <=> Coenzyme A + L-2-Amino-3-oxobutanoate  (cytosol)
   Genes: H16_B0819

3. L-2-amino-3-oxobutanoate decarboxylation (spontaneous)
   L-2-Amino-3-oxobutanoate + H+ => Aminoacetone + CO2  (cytosol)
   Genes: unknown gene

4. monoamine oxidase, EC 1.4.3.4
   Oxygen + H2O + Aminoacetone => Methylglyoxal + Ammonium + H2O2  (cytosol)
   Genes: H16_A0831

5. aldose reductase (methylglyoxal), EC 1.1.1.-
   Methylglyoxal + H+ + Nicotinamide adenine dinucleotide phosphate -reduced => Acetol + Nicotinamide adenine dinucleotide phosphate  (cytosol)
   Genes: (H16_B0663) or (H16_B0572) or (H16_A1828) or (H16_A1256) or (H16_A0679) or (H16_B2561) or (H16_A0893) or (H16_B0034) or (H16_A2586) or (H16_B1417) or (H16_B0831) or (H16_A2460)

6. glycine dehydrogenase, EC 1.4.4.2
   Lipoylprotein + Glycine => S-Aminomethyldihydrolipoylprotein + CO2  (cytosol)
   Genes: H16_A3621

7. aminomethyltransfer ase, EC 2.1.2.10
   5,6,7,8-Tetrahydrofolate + S-Aminomethyldihydrolipoylprotein + H+ => 5,10-Methylenetetrahydrofolate + Dihydrolipoylprotein + Ammonium  (cytosol)
   Genes: H16_A3619

8. dihydrolipoamide dehydrogenase, EC 1.8.1.4
   Nicotinamide adenine dinucleotide + Dihydrolipoylprotein => Lipoylprotein + Nicotinamide adenine dinucleotide -reduced + H+  (cytosol)
   Genes: (H16_A3724) or (H16_A2323) or (H16_A1377) or (H16_B1098)

9. glycine hydroxymethyltransferase, EC 2.1.2.1
   5,6,7,8-Tetrahydrofolate + L-Serine <=> 5,10-Methylenetetrahydrofolate + H2O + Glycine  (cytosol)
   Genes: H16_A2834

10. choline dehydrogenase, EC 1.1.99.1
   Choline + FAD + H+ => FADH2 + Betaine aldehyde  (cytosol)
   Genes: (H16_A1655) or (H16_A3737) or (H16_A3663) or (H16_B2131) or (H16_A0233)

11. choline dehydrogenase, EC 1.1.99.1
   H2O + Betaine aldehyde + FAD => Glycine betaine + FADH2  (cytosol)
   Genes: (H16_A1655) or (H16_A3737) or (H16_A3663) or (H16_B2131) or (H16_A0233)

12. betaine-homocysteine S-methyltransferase, EC 2.1.1.5
   Glycine betaine + L-Homocysteine => L-Methionine + N,N-Dimethylglycine  (cytosol)
   Genes: H16_A0150

13. betaine-aldehyde dehydrogenase, EC 1.2.1.8
   H2O + Nicotinamide adenine dinucleotide phosphate + Betaine aldehyde => Glycine betaine + Nicotinamide adenine dinucleotide phosphate -reduced + 2 H+  (cytosol)
   Genes: H16_B2130

14. betaine-aldehyde dehydrogenase, EC 1.2.1.8
   Betaine aldehyde + Nicotinamide adenine dinucleotide + H2O => Nicotinamide adenine dinucleotide -reduced + Glycine betaine + 2 H+  (cytosol)
   Genes: H16_B2130

15. aspartate kinase, EC 2.7.2.4
   L-Aspartate + ATP <=> ADP + 4-Phospho-L-aspartate  (cytosol)
   Genes: H16_A1225

16. aspartatesemialdehyde dehydrogenase, EC 1.2.1.11
   Phosphate + Nicotinamide adenine dinucleotide phosphate + L-Aspartate <=> Nicotinamide adenine dinucleotide phosphate -reduced + H+ + 4-Phospho-L-aspartate  (cytosol)
   Genes: H16_A2618

17. homoserine dehydrogenase (NADPH), EC 1.1.1.3
   L-Homoserine + Nicotinamide adenine dinucleotide phosphate <=> H+ + L-Aspartate + Nicotinamide adenine dinucleotide phosphate -reduced  (cytosol)
   Genes: H16_A2266

18. diaminobutyrate-2-oxoglutarate transaminase, EC 2.6.1.76
   L-Aspartate + L-Glutamate => L-2,4-Diaminobutanoate + 2-Oxoglutarate  (cytosol)
   Genes: H16_B1692

19. homoserine kinase, EC 2.7.1.39
   L-Homoserine + ATP => O-Phospho-L-homoserine + ADP + H+  (cytosol)
   Genes: (H16_A3212) or (H16_A3222) or (H16_A2744) or (H16_A3213)

20. threonine synthase, EC 4.2.3.1
   O-Phospho-L-homoserine + H2O => Phosphate + L-Threonine  (cytosol)
   Genes: (H16_A2265) or (H16_B0301)

21. threonine dehydratase, EC 4.3.1.19
   L-Threonine => Ammonium + 2-Oxobutanoate  (cytosol)
   Genes: (H16_B0554) or (H16_A0427)

22. threonine aldolase, EC 4.1.2.5
   L-Threonine => Acetaldehyde + Glycine  (cytosol)
   Genes: H16_A2762

23. L-threonine dehydrogenase, EC 1.1.1.103
   Nicotinamide adenine dinucleotide + L-Threonine => H+ + Nicotinamide adenine dinucleotide -reduced + L-2-Amino-3-oxobutanoate  (cytosol)
   Genes: H16_A1934

24. D-3-phosphoglycerate dehydrogenase, EC 1.1.1.95
   3-Phospho-D-glycerate + Nicotinamide adenine dinucleotide => 3-Phosphohydroxypyruvate + H+ + Nicotinamide adenine dinucleotide -reduced  (cytosol)
   Genes: (H16_B0824) or (H16_B0347) or (H16_B1819) or (H16_A0185) or (H16_A3712) or (H16_B0466) or (H16_B0841)

25. phosphoserine transaminase, EC 2.6.1.52
   L-Glutamate + 3-Phosphohydroxypyruvate => O-Phospho-L-serine + 2-Oxoglutarate  (cytosol)
   Genes: H16_A0791

26. phosphoserine phosphatase (Lserine), EC 3.1.3.3
   H2O + O-Phospho-L-serine => Phosphate + L-Serine  (cytosol)
   Genes: (H16_A3080) or (H16_A1452) or (H16_B1164)

27. L-serine dehydratase, EC 4.3.1.19
   L-Serine => Pyruvate + Ammonium  (cytosol)
   Genes: (H16_B0554) or (H16_A0427)

28. L-serine deaminase, EC 4.3.1.17
   L-Serine => Ammonium + Pyruvate  (cytosol)
   Genes: H16_A3622

29. Hydroxypyruvate reductase (NADPH), EC 1.1.1.81
   Nicotinamide adenine dinucleotide phosphate -reduced + Hydroxypyruvate + H+ => Nicotinamide adenine dinucleotide phosphate + (R)-Glycerate  (cytosol)
   Genes: (H16_A3601) or (H16_A2132)

30. glycerate kinase, EC 2.7.1.31
   (R)-Glycerate + ATP => H+ + D-Glycerate 2-phosphate + ADP  (cytosol)
   Genes: H16_B0612

31. Hydroxypyruvate reductase (NADH), EC 1.1.1.29
   Nicotinamide adenine dinucleotide -reduced + H+ + Hydroxypyruvate => (R)-Glycerate + Nicotinamide adenine dinucleotide  (cytosol)
   Genes: H16_B0611